One subsystem of Prevotella_sp._TF2-5_[PrespTF25_FD]-draft (thh32/MiMiC2), a genome-scale metabolic model of Prevotella sp.: 18 reactions and 3 genes.

reaction | equation | compartment | EC | gene rule | PMID
ATP:D-fructose-6-phosphate 1-phosphotransferase | ATP + D-fructose-6-phosphate => H+ + ADP + D-fructose-1,6-bisphosphate | cytosol | 2.7.1.11 | scaffold00002_349188_350156 | -
CTP:D-fructose-6-phosphate 1-phosphotransferase | CTP + D-fructose-6-phosphate => H+ + D-fructose-1,6-bisphosphate + CDP | cytosol | 2.7.1.11 | scaffold00002_349188_350156 | -
UTP:D-fructose-6-phosphate 1-phosphotransferase | UTP + D-fructose-6-phosphate => H+ + D-fructose-1,6-bisphosphate + UDP | cytosol | 2.7.1.11 | scaffold00002_349188_350156 | -
ITP:D-fructose-6-phosphate 1-phosphotransferase | D-fructose-6-phosphate + ITP => H+ + D-fructose-1,6-bisphosphate + IDP | cytosol | 2.7.1.11 | scaffold00002_349188_350156 | -
D-Glyceraldehyde-3-phosphate:NAD+ oxidoreductase(phosphorylating) | Phosphate + NAD + Glyceraldehyde3-phosphate <=> H+ + NADH + 1,3-Bisphospho-D-glycerate | cytosol | 1.2.1.12 | scaffold00002_22073_23095 | -
2-Phospho-D-glycerate 2,3-phosphomutase | 2-Phospho-D-glycerate <=> 3-Phosphoglycerate | cytosol | 5.4.2.12 | scaffold00009_119500_118370 | -
ATP:Sedoheptulose 7-phosphate 1-phosphotransferase | ATP + Sedoheptulose7-phosphate => H+ + ADP + Sedoheptulose 1,7-bisphosphate | cytosol | 2.7.1.11 | scaffold00002_349188_350156 | -
CTP:Sedoheptulose 7-phosphate 1-phosphotransferase | CTP + Sedoheptulose7-phosphate => H+ + CDP + Sedoheptulose 1,7-bisphosphate | cytosol | 2.7.1.11 | scaffold00002_349188_350156 | -
UTP:Sedoheptulose 7-phosphate 1-phosphotransferase | UTP + Sedoheptulose7-phosphate => H+ + UDP + Sedoheptulose 1,7-bisphosphate | cytosol | 2.7.1.11 | scaffold00002_349188_350156 | -
ITP:Sedoheptulose 7-phosphate 1-phosphotransferase | ITP + Sedoheptulose7-phosphate => H+ + IDP + Sedoheptulose 1,7-bisphosphate | cytosol | 2.7.1.11 | scaffold00002_349188_350156 | -
ATP:D-tagatose-6-phosphate 1-phosphotransferase | ATP + D-Tagatose 6-phosphate => H+ + ADP + D-Tagatose 1,6-biphosphate | cytosol | 2.7.1.11 | scaffold00002_349188_350156 | -
CTP:D-Tagatose 6-phosphate 1-phosphotransferase | CTP + D-Tagatose 6-phosphate => H+ + CDP + D-Tagatose 1,6-biphosphate | cytosol | 2.7.1.11 | scaffold00002_349188_350156 | -
UTP:D-Tagatose 6-phosphate 1-phosphotransferase | UTP + D-Tagatose 6-phosphate => H+ + UDP + D-Tagatose 1,6-biphosphate | cytosol | 2.7.1.11 | scaffold00002_349188_350156 | -
ITP:D-Tagatose 6-phosphate 1-phosphotransferase | ITP + D-Tagatose 6-phosphate => H+ + IDP + D-Tagatose 1,6-biphosphate | cytosol | 2.7.1.11 | scaffold00002_349188_350156 | -
CTP:D-fructose-6-phosphate 1-phosphotransferase | CTP + 6-O-phosphonato-beta-D-fructofuranose => H+ + CDP + 1,6-di-O-phosphonato-beta-D-fructofuranose | cytosol | 2.7.1.11 | scaffold00002_349188_350156 | -
UTP:D-fructose-6-phosphate 1-phosphotransferase | UTP + 6-O-phosphonato-beta-D-fructofuranose => H+ + UDP + 1,6-di-O-phosphonato-beta-D-fructofuranose | cytosol | 2.7.1.11 | scaffold00002_349188_350156 | -
ITP:D-fructose-6-phosphate 1-phosphotransferase | ITP + 6-O-phosphonato-beta-D-fructofuranose => H+ + IDP + 1,6-di-O-phosphonato-beta-D-fructofuranose | cytosol | 2.7.1.11 | scaffold00002_349188_350156 | -
ATP:D-fructose-6-phosphate 1-phosphotransferase | ATP + 6-O-phosphonato-beta-D-fructofuranose => H+ + ADP + 1,6-di-O-phosphonato-beta-D-fructofuranose | cytosol | 2.7.1.11 | scaffold00002_349188_350156 | -

Subsystem: glycolysis II (from fructose 6-phosphate)